Methylglyoxal Metabolism in Sinorhizobium meliloti 1021
Subsystem of Smeli (Unsaif/metabolic_modelling_advancements), a genome-scale metabolic model of Sinorhizobium meliloti 1021. It holds 6 reactions and 11 genes.
The model file names no subsystems; reactions are grouped by the subsystem or pathway that their identifiers have in BiGG, VMH, KEGG or MetaCyc, so a group may be only a fragment of its pathway.

1. Methylglyoxal synthase, EC 4.2.3.3
   Dihydroxyacetone phosphate -> Methylglyoxal + Phosphate  (cytosol)
   Genes: NP_384264.1 or NP_385144.1 (can also be spontaneous)

2. Aldose reductase (methylglyoxal), EC 1.1.1.-
   H+ + Methylglyoxal + Nicotinamide adenine dinucleotide phosphate - reduced -> Acetol + Nicotinamide adenine dinucleotide phosphate  (cytosol)
   Genes: NP_385072.1 or NP_386028.1 or NP_386218.1 or NP_436017.1 or NP_436418.2

3. D-Lactaldehyde:NAD+ 1-oxidoreductase, EC 1.1.1.79
   H+ + Methylglyoxal + Nicotinamide adenine dinucleotide - reduced -> D-Lactaldehyde + Nicotinamide adenine dinucleotide  (cytosol)
   Genes: NP_386656.1

4. Lacaldehyde reductase (R-propane-1,2-diol forming), EC 1.1.1.77
   H+ + D-Lactaldehyde + Nicotinamide adenine dinucleotide - reduced <-> (R)-Propane-1,2-diol + Nicotinamide adenine dinucleotide  (cytosol)

5. Lactoylglutathione lyase, EC 4.4.1.5
   Reduced glutathione + Methylglyoxal -> (R)-S-Lactoylglutathione  (cytosol)
   Genes: NP_385825.1

6. Hydroxyacylglutathione hydrolase, EC 3.1.2.6
   H2O + (R)-S-Lactoylglutathione -> Reduced glutathione + H+ + D-Lactate  (cytosol)
   Genes: NP_386438.1 or NP_435818.1

Genes: NP_385072.1, NP_386028.1, NP_386218.1, NP_436017.1, NP_436418.2, NP_386438.1, NP_435818.1, NP_386656.1, NP_385825.1, NP_384264.1, NP_385144.1